Glycerophospholipid metabolism in Phascolarctobacterium succinatutens YIT 12067
Subsystem of Phascolarctobacterium succinatutens YIT 12067 (petemeng/metagenomics-best-practices), a genome-scale metabolic model of Phascolarctobacterium succinatutens YIT 12067. It holds 125 reactions and 9 genes.
The model file names no subsystems; reactions are grouped by the subsystem or pathway that their identifiers have in BiGG, VMH, KEGG or MetaCyc, so a group may be only a fragment of its pathway.

reaction | equation | compartment | EC | gene rule | PMID
14-methyl-hexa-decanoyl-ACP[acyl-carrier-protein] transferase | 14-methyl-hexa-decanoyl-ACP + CoA <=> acyl carrier protein + fa12coa,Anteiso-C17:0 CoA Anteisoheptadecanoyl-CoA | cytosol | 2.3.1.180 | 626939.3.peg.1831 | -
2-methylbutanoyl-CoA[acyl-carrier-protein] transferase | 2-methylbutanoyl-CoA(4-) + acyl carrier protein <=> 2-methylbutanoyl-ACP,2-methylbutyryl-ACP + CoA | cytosol | 2.3.1.180 | 626939.3.peg.1831 | -
12-methyl-tetra-decanoyl-ACP[acyl-carrier-protein] transferase | 12-methyl-tetra-decanoyl-ACP + CoA <=> acyl carrier protein + fa4coa,Anteiso-C15:0 CoA Anteisopentadecanoyl-CoA | cytosol | 2.3.1.180 | 626939.3.peg.1831 | -
2-methylpropionyl-CoA[acyl-carrier-protein] transferase | acyl carrier protein + isobutyryl-CoA(4-) <=> 2-methylpropionyl-ACP,isobutyryl-ACP + CoA | cytosol | 2.3.1.180 | 626939.3.peg.1831 | -
14-methyl-pentadecanoyl-ACP[acyl-carrier-protein] transferase | 14-methyl-pentadecanoyl-ACP + CoA <=> acyl carrier protein + fa6coa,Iso-C16:0 CoA Isohexadecanoyl-CoA | cytosol | 2.3.1.180 | 626939.3.peg.1831 | -
15-methyl-hexa-decanoyl-ACP[acyl-carrier-protein] transferase | 15-methyl-hexa-decanoyl-ACP + CoA <=> acyl carrier protein + fa11coa, Iso-C17:0 CoA Isoheptadecanoyl-CoA | cytosol | 2.3.1.180 | 626939.3.peg.1831 | -
13-methyl-tetra-decanoyl-ACP[acyl-carrier-protein] transferase | 13-methyl-tetra-decanoyl-ACP + CoA <=> acyl carrier protein + fa3coa,Iso-C15:0 CoA Isopentadecanoyl-CoA | cytosol | 2.3.1.180 | 626939.3.peg.1831 | -
12-methyl-tridecanoyl-ACP[acyl-carrier-protein] transferase | 12-methyl-tridecanoyl-ACP + CoA <=> acyl carrier protein + fa1coa,Iso-C14:0 CoA Isotetradecanoyl-CoA | cytosol | 2.3.1.180 | 626939.3.peg.1831 | -
3-methylbutanoyl-CoA[acyl-carrier-protein] transferase | acyl carrier protein + Isovaleryl-CoA <=> 3-methylbutanoyl-ACP,isovaleryl-ACP + CoA | cytosol | 2.3.1.180 | 626939.3.peg.1831 | -
hexadecanoyl-ACP[acyl-carrier-protein] transferase | CoA + Palmitoyl-ACP (n-C16:0ACP) <=> acyl carrier protein + Palmitoyl-CoA (n-C16:0CoA) | cytosol | 2.3.1.180 | 626939.3.peg.1831 | -
stearyl-ACP[acyl-carrier-protein] transferase | CoA + Octadecanoyl-ACP (n-C18:0ACP) <=> acyl carrier protein + Stearoyl-CoA (n-C18:0CoA) | cytosol | 2.3.1.180 | 626939.3.peg.1831 | -
tetradecanoyl-ACP[acyl-carrier-protein] transferase | CoA + Myristoyl-ACP (n-C14:0ACP) <=> acyl carrier protein + Tetradecanoyl-CoA (n-C14:0CoA) | cytosol | 2.3.1.180 | 626939.3.peg.1831 | -
myristoyl-1-acylglycerol-3-phosphate O-acyltransferase | 1-tetradecanoyl-sn-glycerol 3-phosphate + Tetradecanoyl-CoA (n-C14:0CoA) => CoA + 1,2-ditetradecanoyl-sn-glycerol 3-phosphate | cytosol | 2.3.1.51 | 626939.3.peg.1281 | -
CDP-diacylglycerol synthetase (n-C14:0) | CTP + H+ + 1,2-ditetradecanoyl-sn-glycerol 3-phosphate => CDP-1,2-ditetradecanoylglycerol + Diphosphate | cytosol | 2.7.7.41 | 626939.3.peg.1752 | -
Phosphatidylserine syntase (n-C14:0) | CDP-1,2-ditetradecanoylglycerol + L-serine => CMP + H+ + phosphatidylserine (ditetradecanoyl, n-C14:0) | cytosol | 2.7.8.8 | 626939.3.peg.647 | -
Phosphatidylserine decarboxylase (n-C14:0) | H+ + phosphatidylserine (ditetradecanoyl, n-C14:0) => CO2 + phosphatidylethanolamine (ditetradecanoyl, n-C14:0) | cytosol | 4.1.1.65 | 626939.3.peg.646 | -
stearoyl-1-acylglycerol-3-phosphate O-acyltransferase | 1-octadecanoyl-sn-glycerol 3-phosphate + Stearoyl-CoA (n-C18:0CoA) => CoA + 1,2-dioctadecanoyl-sn-glycerol 3-phosphate | cytosol | 2.3.1.51 | 626939.3.peg.1281 | -
CDP-diacylglycerol synthetase (n-C18:0) | CTP + H+ + 1,2-dioctadecanoyl-sn-glycerol 3-phosphate => CDP-1,2-dioctadecanoylglycerol + Diphosphate | cytosol | 2.7.7.41 | 626939.3.peg.1752 | -
Phosphatidylserine syntase (n-C18:0) | CDP-1,2-dioctadecanoylglycerol + L-serine => CMP + H+ + phosphatidylserine (dioctadecanoyl, n-C18:0) | cytosol | 2.7.8.8 | 626939.3.peg.647 | -
Phosphatidylserine decarboxylase (n-C18:0) | H+ + phosphatidylserine (dioctadecanoyl, n-C18:0) => CO2 + phosphatidylethanolamine (dioctadecanoyl, n-C18:0) | cytosol | 4.1.1.65 | 626939.3.peg.646 | -
palmitoyl-1-acylglycerol-3-phosphate O-acyltransferase | 1-hexadecanoyl-sn-glycerol 3-phosphate + Palmitoyl-CoA (n-C16:0CoA) => CoA + 1,2-dihexadecanoyl-sn-glycerol 3-phosphate | cytosol | 2.3.1.51 | 626939.3.peg.1281 | -
CDP-diacylglycerol synthetase (n-C16:0) | CTP + H+ + 1,2-dihexadecanoyl-sn-glycerol 3-phosphate => CDP-1,2-dihexadecanoylglycerol + Diphosphate | cytosol | 2.7.7.41 | 626939.3.peg.1752 | -
Phosphatidylserine syntase (n-C16:0) | CDP-1,2-dihexadecanoylglycerol + L-serine => CMP + H+ + phosphatidylserine (dihexadecanoyl, n-C16:0) | cytosol | 2.7.8.8 | 626939.3.peg.647 | -
Phosphatidylserine decarboxylase (n-C16:0) | H+ + phosphatidylserine (dihexadecanoyl, n-C16:0) => CO2 + phosphatidylethanolamine (dihexadecanoyl, n-C16:0) | cytosol | 4.1.1.65 | 626939.3.peg.646 | -
isotetradecanoyl-1-acylglycerol-3-phosphate O-acyltransferase | 1-isotetradecanoyl-sn-glycerol 3-phosphate (12-methyl-tridecanoyl, iso-C14) + fa1coa,Iso-C14:0 CoA Isotetradecanoyl-CoA => CoA + H+ + 1,2-diisotetradecanoyl-sn-glycerol 3-phosphate (12-methyl-tridecanoyl, iso-C14) | cytosol | 2.3.1.51 | 626939.3.peg.1281 | -
isotetradecanoyl-phosphatidate cytidylyltransferase | CTP + H+ + 1,2-diisotetradecanoyl-sn-glycerol 3-phosphate (12-methyl-tridecanoyl, iso-C14) => CDP-1,2-diisotetradecanoylglycerol (12-methyl-tridecanoyl, iso-C14) + Diphosphate | cytosol | 2.7.7.41 | 626939.3.peg.1752 | -
isotetradecanoyl-CDPdiacylglycerol-serine O-phosphatidyltransferase | CDP-1,2-diisotetradecanoylglycerol (12-methyl-tridecanoyl, iso-C14) + L-serine => CMP + H+ + Phosphatidylserine (12-methyl-tridecanoyl, iso-C14) | cytosol | 2.7.8.8 | 626939.3.peg.647 | -
isotetradecanoyl-phosphatidylserine decarboxylase | H+ + Phosphatidylserine (12-methyl-tridecanoyl, iso-C14) => CO2 + Phosphatidylethanolamine (12-methyl-tridecanoyl, iso-C14) | cytosol | 4.1.1.65 | 626939.3.peg.646 | -
isotetradecanoyl-glycerol-3-phosphate O-acyltransferase | Glycerol 3-phosphate + H+ + fa1coa,Iso-C14:0 CoA Isotetradecanoyl-CoA => 1-isotetradecanoyl-sn-glycerol 3-phosphate (12-methyl-tridecanoyl, iso-C14) + CoA | cytosol | 2.3.1.15 | 626939.3.peg.1275 and 626939.3.peg.1829 | -
isopentadecanoyl-1-acylglycerol-3-phosphate O-acyltransferase | 1-isopentadecanoyl-sn-glycerol 3-phosphate (13-methyl-tetradecanoyl, iso-C15) + fa3coa,Iso-C15:0 CoA Isopentadecanoyl-CoA => CoA + H+ + 1,2-diisopentadecanoyl-sn-glycerol 3-phosphate (13-methyl-tetradecanoyl, iso-C15) | cytosol | 2.3.1.51 | 626939.3.peg.1281 | -
isopentadecanoyl-phosphatidate cytidylyltransferase | CTP + H+ + 1,2-diisopentadecanoyl-sn-glycerol 3-phosphate (13-methyl-tetradecanoyl, iso-C15) => CDP-1,2-diisopentadecanoylglycerol (13-methyl-tetradecanoyl, iso-C15) + Diphosphate | cytosol | 2.7.7.41 | 626939.3.peg.1752 | -
isopentadecanoyl-CDPdiacylglycerol-serine O-phosphatidyltransferase | CDP-1,2-diisopentadecanoylglycerol (13-methyl-tetradecanoyl, iso-C15) + L-serine => CMP + H+ + Phosphatidylserine (13-methyl-tetradecanoyl, iso-C15) | cytosol | 2.7.8.8 | 626939.3.peg.647 | -
isopentadecanoyl-phosphatidylserine decarboxylase | H+ + Phosphatidylserine (13-methyl-tetradecanoyl, iso-C15) => CO2 + Phosphatidylethanolamine (13-methyl-tetradecanoyl, iso-C15) | cytosol | 4.1.1.65 | 626939.3.peg.646 | -
isopentadecanoyl-glycerol-3-phosphate O-acyltransferase | Glycerol 3-phosphate + H+ + fa3coa,Iso-C15:0 CoA Isopentadecanoyl-CoA => 1-isopentadecanoyl-sn-glycerol 3-phosphate (13-methyl-tetradecanoyl, iso-C15) + CoA | cytosol | 2.3.1.15 | 626939.3.peg.1275 and 626939.3.peg.1829 | -
isoheptadecanoyl-1-acylglycerol-3-phosphate O-acyltransferase | 1-isoheptadecanoyl-sn-glycerol 3-phosphate (15-methyl-hexadecanoyl, iso-C17) + fa11coa, Iso-C17:0 CoA Isoheptadecanoyl-CoA => CoA + 1,2-diisoheptadecanoyl-sn-glycerol 3-phosphate (15-methyl-hexadecanoyl, iso-C17) | cytosol | 2.3.1.51 | 626939.3.peg.1281 | -
isoheptadecanoyl-phosphatidate cytidylyltransferase | CTP + H+ + 1,2-diisoheptadecanoyl-sn-glycerol 3-phosphate (15-methyl-hexadecanoyl, iso-C17) => CDP-1,2-diisoheptadecanoylglycerol (15-methyl-hexadecanoyl, iso-C17) + Diphosphate | cytosol | 2.7.7.41 | 626939.3.peg.1752 | -
isoheptadecanoyl-CDPdiacylglycerol-serine O-phosphatidyltransferase | CDP-1,2-diisoheptadecanoylglycerol (15-methyl-hexadecanoyl, iso-C17) + L-serine => CMP + H+ + Phosphatidylserine (15-methyl-hexadecanoyl, iso-C17) | cytosol | 2.7.8.8 | 626939.3.peg.647 | -
isoheptadecanoyl-phosphatidylserine decarboxylase | H+ + Phosphatidylserine (15-methyl-hexadecanoyl, iso-C17) => CO2 + Phosphatidylethanolamine (15-methyl-hexadecanoyl, iso-C17) | cytosol | 4.1.1.65 | 626939.3.peg.646 | -
isoheptadecanoyl-glycerol-3-phosphate O-acyltransferase | Glycerol 3-phosphate + fa11coa, Iso-C17:0 CoA Isoheptadecanoyl-CoA => 1-isoheptadecanoyl-sn-glycerol 3-phosphate (15-methyl-hexadecanoyl, iso-C17) + CoA | cytosol | 2.3.1.15 | 626939.3.peg.1275 and 626939.3.peg.1829 | -
isohexadecanoyl-1-acylglycerol-3-phosphate O-acyltransferase | 1-isohexadecanoyl-sn-glycerol 3-phosphate (14-methyl-pentadecanoyl, iso-C16) + fa6coa,Iso-C16:0 CoA Isohexadecanoyl-CoA => CoA + H+ + 1,2-diisohexadecanoyl-sn-glycerol 3-phosphate (14-methyl-pentadecanoyl, iso-C16) | cytosol | 2.3.1.51 | 626939.3.peg.1281 | -
isohexadecanoyl-phosphatidate cytidylyltransferase | CTP + H+ + 1,2-diisohexadecanoyl-sn-glycerol 3-phosphate (14-methyl-pentadecanoyl, iso-C16) => CDP-1,2-diisohexadecanoylglycerol (14-methyl-pentadecanoyl, iso-C16) + Diphosphate | cytosol | 2.7.7.41 | 626939.3.peg.1752 | -
isohexadecanoyl-CDPdiacylglycerol-serine O-phosphatidyltransferase | CDP-1,2-diisohexadecanoylglycerol (14-methyl-pentadecanoyl, iso-C16) + L-serine => CMP + H+ + Phosphatidylserine (14-methyl-pentadecanoyl, iso-C16) | cytosol | 2.7.8.8 | 626939.3.peg.647 | -
isohexadecanoyl-phosphatidylserine decarboxylase | H+ + Phosphatidylserine (14-methyl-pentadecanoyl, iso-C16) => CO2 + Phosphatidylethanolamine (14-methyl-pentadecanoyl, iso-C16) | cytosol | 4.1.1.65 | 626939.3.peg.646 | -
isohexadecanoyl-glycerol-3-phosphate O-acyltransferase | Glycerol 3-phosphate + H+ + fa6coa,Iso-C16:0 CoA Isohexadecanoyl-CoA => 1-isohexadecanoyl-sn-glycerol 3-phosphate (14-methyl-pentadecanoyl, iso-C16) + CoA | cytosol | 2.3.1.15 | 626939.3.peg.1275 and 626939.3.peg.1829 | -
anteisopentadecanoyl-1-acylglycerol-3-phosphate O-acyltransferase | 1-anteisopentadecanoyl-sn-glycerol 3-phosphate (12-methyl-tetradecanoyl, anteiso-C15) + fa4coa,Anteiso-C15:0 CoA Anteisopentadecanoyl-CoA => CoA + H+ + 1,2-dianteisopentadecanoyl-sn-glycerol 3-phosphate (12-methyl-tetradecanoyl, anteiso-C15) | cytosol | 2.3.1.51 | 626939.3.peg.1281 | -
anteisopentadecanoyl-phosphatidate cytidylyltransferase | CTP + H+ + 1,2-dianteisopentadecanoyl-sn-glycerol 3-phosphate (12-methyl-tetradecanoyl, anteiso-C15) => CDP-1,2-dianteisopentadecanoylglycerol (12-methyl-tetradecanoyl, anteiso-C15) + Diphosphate | cytosol | 2.7.7.41 | 626939.3.peg.1752 | -
anteisopentadecanoyl-CDPdiacylglycerol-serine O-phosphatidyltransferase | CDP-1,2-dianteisopentadecanoylglycerol (12-methyl-tetradecanoyl, anteiso-C15) + L-serine => CMP + H+ + Phosphatidylserine (12-methyl-tetradecanoyl, anteiso-C15) | cytosol | 2.7.8.8 | 626939.3.peg.647 | -
anteisopentadecanoyl-phosphatidylserine decarboxylase | H+ + Phosphatidylserine (12-methyl-tetradecanoyl, anteiso-C15) => CO2 + Phosphatidylethanolamine (12-methyl-tetradecanoyl, anteiso-C15) | cytosol | 4.1.1.65 | 626939.3.peg.646 | -
anteisopentadecanoyl-glycerol-3-phosphate O-acyltransferase | fa4coa,Anteiso-C15:0 CoA Anteisopentadecanoyl-CoA + Glycerol 3-phosphate + H+ => 1-anteisopentadecanoyl-sn-glycerol 3-phosphate (12-methyl-tetradecanoyl, anteiso-C15) + CoA | cytosol | 2.3.1.15 | 626939.3.peg.1275 and 626939.3.peg.1829 | -
anteisoheptadecanoyl-1-acylglycerol-3-phosphate O-acyltransferase | 1-anteisoheptadecanoyl-sn-glycerol 3-phosphate (14-methyl-hexadecanoyl, anteiso-C17) + fa12coa,Anteiso-C17:0 CoA Anteisoheptadecanoyl-CoA => CoA + 1,2-dianteisoheptadecanoyl-sn-glycerol 3-phosphate (14-methyl-hexadecanoyl, anteiso-C17) | cytosol | 2.3.1.51 | 626939.3.peg.1281 | -
anteisoheptadecanoyl-phosphatidate cytidylyltransferase | CTP + H+ + 1,2-dianteisoheptadecanoyl-sn-glycerol 3-phosphate (14-methyl-hexadecanoyl, anteiso-C17) => CDP-1,2-dianteisoheptadecanoylglycerol (14-methyl-hexadecanoyl, anteiso-C17) + Diphosphate | cytosol | 2.7.7.41 | 626939.3.peg.1752 | -
anteisoheptadecanoyl-CDPdiacylglycerol-serine O-phosphatidyltransferase | CDP-1,2-dianteisoheptadecanoylglycerol (14-methyl-hexadecanoyl, anteiso-C17) + L-serine => CMP + H+ + Phosphatidylserine (14-methyl-hexadecanoyl, anteiso-C17) | cytosol | 2.7.8.8 | 626939.3.peg.647 | -
anteisoheptadecanoyl-phosphatidylserine decarboxylase | H+ + Phosphatidylserine (14-methyl-hexadecanoyl, anteiso-C17) => CO2 + Phosphatidylethanolamine (14-methyl-hexadecanoyl, anteiso-C17) | cytosol | 4.1.1.65 | 626939.3.peg.646 | -
anteisoheptadecanoyl-glycerol-3-phosphate O-acyltransferase | fa12coa,Anteiso-C17:0 CoA Anteisoheptadecanoyl-CoA + Glycerol 3-phosphate => 1-anteisoheptadecanoyl-sn-glycerol 3-phosphate (14-methyl-hexadecanoyl, anteiso-C17) + CoA | cytosol | 2.3.1.15 | 626939.3.peg.1275 and 626939.3.peg.1829 | -
Glycerophosphodiester Phosphodiesterase (Glycerophosphocholine) | sn-Glycero-3-phosphocholine + H2O => Choline + Glycerol 3-phosphate + H+ | cytosol | 3.1.4.2, 3.1.4.46 | 626939.3.peg.383 | -
glycerol-3-phosphate acyltransferase (C12:0) | Dodecanoyl-ACP (n-C12:0ACP) + Glycerol 3-phosphate => 1-acyl-sn-glycerol 3-phosphate(2-) + acyl carrier protein | cytosol | 2.3.1.15 | 626939.3.peg.1275 and 626939.3.peg.1829 | -
1-tetradecanoyl-sn-glycerol 3-phosphate O-acyltransferase (n-C12:0) | 1-acyl-sn-glycerol 3-phosphate(2-) + Dodecanoyl-ACP (n-C12:0ACP) => acyl carrier protein + 1,2-didodecanoyl-sn-glycerol 3-phosphate | cytosol | 2.3.1.51 | 626939.3.peg.1281 | -
CDP-diacylglycerol synthetase (n-C12:0) | CTP + H+ + 1,2-didodecanoyl-sn-glycerol 3-phosphate => CDP-1,2-didodecanoylglycerol + Diphosphate | cytosol | 2.7.7.41 | 626939.3.peg.1752 | -
Phosphatidylserine syntase (n-C12:0) | CDP-1,2-didodecanoylglycerol + L-serine => CMP + H+ + phosphatidylserine (didodecanoyl, n-C12:0) | cytosol | 2.7.8.8 | 626939.3.peg.647 | -
Phosphatidylserine decarboxylase (n-C12:0) | H+ + phosphatidylserine (didodecanoyl, n-C12:0) => CO2 + phosphatidylethanolamine (didodecanoyl, n-C12:0) | cytosol | 4.1.1.65 | 626939.3.peg.646 | -
Lysophospholipase L1 (2-acylglycerophosphotidate, n-C12:0) | 1-acyl-sn-glycerol 3-phosphate(2-) + H2O => laurate + Glycerol 3-phosphate + H+ | cytosol | 3.1.1.5 | 626939.3.peg.46 | -
glycerol-3-phosphate acyltransferase (C14:0) | Glycerol 3-phosphate + Myristoyl-ACP (n-C14:0ACP) => 1-tetradecanoyl-sn-glycerol 3-phosphate + acyl carrier protein | cytosol | 2.3.1.15 | 626939.3.peg.1275 and 626939.3.peg.1829 | -
1-tetradecanoyl-sn-glycerol 3-phosphate O-acyltransferase (n-C14:0) | 1-tetradecanoyl-sn-glycerol 3-phosphate + Myristoyl-ACP (n-C14:0ACP) => acyl carrier protein + 1,2-ditetradecanoyl-sn-glycerol 3-phosphate | cytosol | 2.3.1.51 | 626939.3.peg.1281 | -
Lysophospholipase L1 (2-acylglycerophosphotidate, n-C14:0) | 1-tetradecanoyl-sn-glycerol 3-phosphate + H2O => Glycerol 3-phosphate + H+ + tetradecanoate (n-C14:0) | cytosol | 3.1.1.5 | 626939.3.peg.46 | -
glycerol-3-phosphate acyltransferase (C14:1) | Glycerol 3-phosphate + cis-tetradec-7-enoyl-[acyl-carrier protein] (n-C14:1) => 1-tetradec-7-enoyl-sn-glycerol 3-phosphate + acyl carrier protein | cytosol | 2.3.1.15 | 626939.3.peg.1275 and 626939.3.peg.1829 | -
1-tetradec-7-enoyl-sn-glycerol 3-phosphate O-acyltransferase (n-C14:1) | 1-tetradec-7-enoyl-sn-glycerol 3-phosphate + cis-tetradec-7-enoyl-[acyl-carrier protein] (n-C14:1) => acyl carrier protein + 1,2-ditetradec-7-enoyl-sn-glycerol 3-phosphate | cytosol | 2.3.1.51 | 626939.3.peg.1281 | -
CDP-diacylglycerol synthetase (n-C14:1) | CTP + H+ + 1,2-ditetradec-7-enoyl-sn-glycerol 3-phosphate => CDP-1,2-ditetradec-7-enoylglycerol + Diphosphate | cytosol | 2.7.7.41 | 626939.3.peg.1752 | -
Phosphatidylserine syntase (n-C14:1) | CDP-1,2-ditetradec-7-enoylglycerol + L-serine => CMP + H+ + phosphatidylserine (ditetradec-7-enoyl, n-C14:1) | cytosol | 2.7.8.8 | 626939.3.peg.647 | -
Phosphatidylserine decarboxylase (n-C14:1) | H+ + phosphatidylserine (ditetradec-7-enoyl, n-C14:1) => CO2 + phosphatidylethanolamine (ditetradec-7-enoyl, n-C14:1) | cytosol | 4.1.1.65 | 626939.3.peg.646 | -
Lysophospholipase L1 (2-acylglycerophosphotidate, n-C14:1) | 1-tetradec-7-enoyl-sn-glycerol 3-phosphate + H2O => Glycerol 3-phosphate + H+ + tetradecenoate (n-C14:1) | cytosol | 3.1.1.5 | 626939.3.peg.46 | -
glycerol-3-phosphate acyltransferase (C16:0) | Glycerol 3-phosphate + Palmitoyl-ACP (n-C16:0ACP) => 1-hexadecanoyl-sn-glycerol 3-phosphate + acyl carrier protein | cytosol | 2.3.1.15 | 626939.3.peg.1275 and 626939.3.peg.1829 | -
1-hexadecanoyl-sn-glycerol 3-phosphate O-acyltransferase (n-C16:0) | 1-hexadecanoyl-sn-glycerol 3-phosphate + Palmitoyl-ACP (n-C16:0ACP) => acyl carrier protein + 1,2-dihexadecanoyl-sn-glycerol 3-phosphate | cytosol | 2.3.1.51 | 626939.3.peg.1281 | -
Lysophospholipase L1 (2-acylglycerophosphotidate, n-C16:0) | 1-hexadecanoyl-sn-glycerol 3-phosphate + H2O => Glycerol 3-phosphate + H+ + Hexadecanoate (n-C16:0) | cytosol | 3.1.1.5 | 626939.3.peg.46 | -
glycerol-3-phosphate acyltransferase (C16:1) | Glycerol 3-phosphate + cis-hexadec-9-enoyl-[acyl-carrier protein] (n-C16:1) => 1-hexadec-9-enoyl-sn-glycerol 3-phosphate + acyl carrier protein | cytosol | 2.3.1.15 | 626939.3.peg.1275 and 626939.3.peg.1829 | -
1-hexadec-7-enoyl-sn-glycerol 3-phosphate O-acyltransferase (n-C16:1) | 1-hexadec-9-enoyl-sn-glycerol 3-phosphate + cis-hexadec-9-enoyl-[acyl-carrier protein] (n-C16:1) => acyl carrier protein + 1,2-dihexadec-9-enoyl-sn-glycerol 3-phosphate | cytosol | 2.3.1.51 | 626939.3.peg.1281 | -
CDP-diacylglycerol synthetase (n-C16:1) | CTP + H+ + 1,2-dihexadec-9-enoyl-sn-glycerol 3-phosphate => CDP-1,2-dihexadec-9-enoylglycerol + Diphosphate | cytosol | 2.7.7.41 | 626939.3.peg.1752 | -
Phosphatidylserine syntase (n-C16:1) | CDP-1,2-dihexadec-9-enoylglycerol + L-serine => CMP + H+ + phosphatidylserine (dihexadec-9-enoyl, n-C16:1) | cytosol | 2.7.8.8 | 626939.3.peg.647 | -
Phosphatidylserine decarboxylase (n-C16:1) | H+ + phosphatidylserine (dihexadec-9-enoyl, n-C16:1) => CO2 + phosphatidylethanolamine (dihexadec-9enoyl, n-C16:1) | cytosol | 4.1.1.65 | 626939.3.peg.646 | -
Lysophospholipase L1 (2-acylglycerophosphotidate, n-C16:1) | 1-hexadec-9-enoyl-sn-glycerol 3-phosphate + H2O => Glycerol 3-phosphate + H+ + Hexadecenoate (n-C16:1) | cytosol | 3.1.1.5 | 626939.3.peg.46 | -
glycerol-3-phosphate acyltransferase (C18:0) | Glycerol 3-phosphate + Octadecanoyl-ACP (n-C18:0ACP) => 1-octadecanoyl-sn-glycerol 3-phosphate + acyl carrier protein | cytosol | 2.3.1.15 | 626939.3.peg.1275 and 626939.3.peg.1829 | -
1-octadecanoyl-sn-glycerol 3-phosphate O-acyltransferase (n-C18:0) | 1-octadecanoyl-sn-glycerol 3-phosphate + Octadecanoyl-ACP (n-C18:0ACP) => acyl carrier protein + 1,2-dioctadecanoyl-sn-glycerol 3-phosphate | cytosol | 2.3.1.51 | 626939.3.peg.1281 | -
Lysophospholipase L1 (2-acylglycerophosphotidate, n-C18:0) | 1-octadecanoyl-sn-glycerol 3-phosphate + H2O => Glycerol 3-phosphate + H+ + octadecanoate (n-C18:0) | cytosol | 3.1.1.5 | 626939.3.peg.46 | -
glycerol-3-phosphate acyltransferase (C18:1) | Glycerol 3-phosphate + cis-octadec-11-enoyl-[acyl-carrier protein] (n-C18:1) => 1-octadec-11-enoyl-sn-glycerol 3-phosphate + acyl carrier protein | cytosol | 2.3.1.15 | 626939.3.peg.1275 and 626939.3.peg.1829 | -
1-octadec-7-enoyl-sn-glycerol 3-phosphate O-acyltransferase (n-C18:1) | 1-octadec-11-enoyl-sn-glycerol 3-phosphate + cis-octadec-11-enoyl-[acyl-carrier protein] (n-C18:1) => acyl carrier protein + 1,2-dioctadec-11-enoyl-sn-glycerol 3-phosphate | cytosol | 2.3.1.51 | 626939.3.peg.1281 | -
CDP-diacylglycerol synthetase (n-C18:1) | CTP + H+ + 1,2-dioctadec-11-enoyl-sn-glycerol 3-phosphate => CDP-1,2-dioctadec-11-enoylglycerol + Diphosphate | cytosol | 2.7.7.41 | 626939.3.peg.1752 | -
Phosphatidylserine syntase (n-C18:1) | CDP-1,2-dioctadec-11-enoylglycerol + L-serine => CMP + H+ + phosphatidylserine (dioctadec-11-enoyl, n-C18:1) | cytosol | 2.7.8.8 | 626939.3.peg.647 | -
Phosphatidylserine decarboxylase (n-C18:1) | H+ + phosphatidylserine (dioctadec-11-enoyl, n-C18:1) => CO2 + phosphatidylethanolamine (dioctadec-11-enoyl, n-C18:1) | cytosol | 4.1.1.65 | 626939.3.peg.646 | -
Lysophospholipase L1 (2-acylglycerophosphotidate, n-C18:1) | 1-octadec-11-enoyl-sn-glycerol 3-phosphate + H2O => Glycerol 3-phosphate + H+ + octadecenoate (n-C18:1) | cytosol | 3.1.1.5 | 626939.3.peg.46 | -
Lysophospholipase L1 (2-acylglycerophosphoethanolamine, n-C12:0) | 1-Acyl-sn-glycero-3-phosphoethanolamine (n-C12:0) + H2O => laurate + sn-Glycero-3-phosphoethanolamine + H+ | cytosol | 3.1.1.5 | 626939.3.peg.46 | -
Glycerophosphodiester phosphodiesterase (Glycerophosphoethanolamine) | sn-Glycero-3-phosphoethanolamine + H2O => Ethanolamine + Glycerol 3-phosphate + H+ | cytosol | 3.1.4.46 | 626939.3.peg.383 | -
Lysophospholipase L1 (2-acylglycerophosphoethanolamine, n-C14:0) | 1-Acyl-sn-glycero-3-phosphoethanolamine (n-C14:0) + H2O => sn-Glycero-3-phosphoethanolamine + H+ + tetradecanoate (n-C14:0) | cytosol | 3.1.1.5 | 626939.3.peg.46 | -
Lysophospholipase L1 (2-acylglycerophosphoethanolamine, n-C14:1) | 1-Acyl-sn-glycero-3-phosphoethanolamine (n-C14:1) + H2O => sn-Glycero-3-phosphoethanolamine + H+ + tetradecenoate (n-C14:1) | cytosol | 3.1.1.5 | 626939.3.peg.46 | -
Lysophospholipase L1 (2-acylglycerophosphoethanolamine, n-C16:0) | 1-Acyl-sn-glycero-3-phosphoethanolamine (n-C16:0) + H2O => sn-Glycero-3-phosphoethanolamine + H+ + Hexadecanoate (n-C16:0) | cytosol | 3.1.1.5 | 626939.3.peg.46 | -
Lysophospholipase L1 (2-acylglycerophosphoethanolamine, n-C16:1) | 1-Acyl-sn-glycero-3-phosphoethanolamine (n-C16:1) + H2O => sn-Glycero-3-phosphoethanolamine + H+ + Hexadecenoate (n-C16:1) | cytosol | 3.1.1.5 | 626939.3.peg.46 | -
Lysophospholipase L1 (2-acylglycerophosphoethanolamine, n-C18:0) | 1-Acyl-sn-glycero-3-phosphoethanolamine (n-C18:0) + H2O => sn-Glycero-3-phosphoethanolamine + H+ + octadecanoate (n-C18:0) | cytosol | 3.1.1.5 | 626939.3.peg.46 | -
Lysophospholipase L1 (2-acylglycerophosphoethanolamine, n-C18:1) | 1-Acyl-sn-glycero-3-phosphoethanolamine (n-C18:1) + H2O => sn-Glycero-3-phosphoethanolamine + H+ + octadecenoate (n-C18:1) | cytosol | 3.1.1.5 | 626939.3.peg.46 | -
Lysophospholipase L1 (2-acylglycerophosphoglycerol, n-C12:0) | 1-Acyl-sn-glycero-3-phosphoglycerol (n-C12:0) + H2O => laurate + Glycerophosphoglycerol + H+ | cytosol | 3.1.1.5 | 626939.3.peg.46 | -
Glycerophosphodiester phosphodiesterase (Glycerophosphoglycerol) | Glycerophosphoglycerol + H2O => Glycerol 3-phosphate + Glycerol + H+ | cytosol | 3.1.4.46 | 626939.3.peg.383 | -
Lysophospholipase L1 (2-acylglycerophosphoglycerol, n-C14:0) | 1-Acyl-sn-glycero-3-phosphoglycerol (n-C14:0) + H2O => Glycerophosphoglycerol + H+ + tetradecanoate (n-C14:0) | cytosol | 3.1.1.5 | 626939.3.peg.46 | -
Lysophospholipase L1 (2-acylglycerophosphoglycerol, n-C14:1) | 1-Acyl-sn-glycero-3-phosphoglycerol (n-C14:1) + H2O => Glycerophosphoglycerol + H+ + tetradecenoate (n-C14:1) | cytosol | 3.1.1.5 | 626939.3.peg.46 | -
Lysophospholipase L1 (2-acylglycerophosphoglycerol, n-C16:0) | 1-Acyl-sn-glycero-3-phosphoglycerol (n-C16:0) + H2O => Glycerophosphoglycerol + H+ + Hexadecanoate (n-C16:0) | cytosol | 3.1.1.5 | 626939.3.peg.46 | -
Lysophospholipase L1 (2-acylglycerophosphoglycerol, n-C16:1) | 1-Acyl-sn-glycero-3-phosphoglycerol (n-C16:1) + H2O => Glycerophosphoglycerol + H+ + Hexadecenoate (n-C16:1) | cytosol | 3.1.1.5 | 626939.3.peg.46 | -
Lysophospholipase L1 (2-acylglycerophosphoglycerol, n-C18:0) | 1-Acyl-sn-glycero-3-phosphoglycerol (n-C18:0) + H2O => Glycerophosphoglycerol + H+ + octadecanoate (n-C18:0) | cytosol | 3.1.1.5 | 626939.3.peg.46 | -
Lysophospholipase L1 (2-acylglycerophosphoglycerol, n-C18:1) | 1-Acyl-sn-glycero-3-phosphoglycerol (n-C18:1) + H2O => Glycerophosphoglycerol + H+ + octadecenoate (n-C18:1) | cytosol | 3.1.1.5 | 626939.3.peg.46 | -
Lysophospholipase L2 (2-acylglycerophosphotidate, n-C12:0) | 2-dodecanoyl-sn-glycerol 3-phosphate + H2O => laurate + Glycerol 3-phosphate + 2 H+ | cytosol | 3.1.1.5 | 626939.3.peg.46 | -
Lysophospholipase L2 (2-acylglycerophosphotidate, n-C14:0) | 2-tetradecanoyl-sn-glycerol 3-phosphate + H2O => Glycerol 3-phosphate + 2 H+ + tetradecanoate (n-C14:0) | cytosol | 3.1.1.5 | 626939.3.peg.46 | -
Lysophospholipase L2 (2-acylglycerophosphotidate, n-C14:1) | 2-tetradec-7-enoyl-sn-glycerol 3-phosphate + H2O => Glycerol 3-phosphate + 2 H+ + tetradecenoate (n-C14:1) | cytosol | 3.1.1.5 | 626939.3.peg.46 | -
Lysophospholipase L2 (2-acylglycerophosphotidate, n-C16:0) | 2-hexadecanoyl-sn-glycerol 3-phosphate + H2O => Glycerol 3-phosphate + 2 H+ + Hexadecanoate (n-C16:0) | cytosol | 3.1.1.5 | 626939.3.peg.46 | -
Lysophospholipase L2 (2-acylglycerophosphotidate, n-C16:1) | 2-hexadec-9-enoyl-sn-glycerol 3-phosphate + H2O => Glycerol 3-phosphate + 2 H+ + Hexadecenoate (n-C16:1) | cytosol | 3.1.1.5 | 626939.3.peg.46 | -
Lysophospholipase L2 (2-acylglycerophosphotidate, n-C18:0) | 2-octadecanoyl-sn-glycerol 3-phosphate + H2O => Glycerol 3-phosphate + 2 H+ + octadecanoate (n-C18:0) | cytosol | 3.1.1.5 | 626939.3.peg.46 | -
Lysophospholipase L2 (2-acylglycerophosphotidate, n-C18:1) | 2-octadec-11-enoyl-sn-glycerol 3-phosphate + H2O => Glycerol 3-phosphate + 2 H+ + octadecenoate (n-C18:1) | cytosol | 3.1.1.5 | 626939.3.peg.46 | -
Lysophospholipase L2 (2-acylglycerophosphoethanolamine, n-C12:0) | 2-Acyl-sn-glycero-3-phosphoethanolamine (n-C12:0) + H2O => laurate + sn-Glycero-3-phosphoethanolamine + H+ | cytosol | 3.1.1.5 | 626939.3.peg.46 | -
Lysophospholipase L2 (2-acylglycerophosphoethanolamine, n-C14:0) | 2-Acyl-sn-glycero-3-phosphoethanolamine (n-C14:0) + H2O => sn-Glycero-3-phosphoethanolamine + H+ + tetradecanoate (n-C14:0) | cytosol | 3.1.1.5 | 626939.3.peg.46 | -
Lysophospholipase L2 (2-acylglycerophosphoethanolamine, n-C14:1) | 2-Acyl-sn-glycero-3-phosphoethanolamine (n-C14:1) + H2O => sn-Glycero-3-phosphoethanolamine + H+ + tetradecenoate (n-C14:1) | cytosol | 3.1.1.5 | 626939.3.peg.46 | -
Lysophospholipase L2 (2-acylglycerophosphoethanolamine, n-C16:0) | 2-Acyl-sn-glycero-3-phosphoethanolamine (n-C16:0) + H2O => sn-Glycero-3-phosphoethanolamine + H+ + Hexadecanoate (n-C16:0) | cytosol | 3.1.1.5 | 626939.3.peg.46 | -
Lysophospholipase L2 (2-acylglycerophosphoethanolamine, n-C16:1) | 2-Acyl-sn-glycero-3-phosphoethanolamine (n-C16:1) + H2O => sn-Glycero-3-phosphoethanolamine + H+ + Hexadecenoate (n-C16:1) | cytosol | 3.1.1.5 | 626939.3.peg.46 | -
Lysophospholipase L2 (2-acylglycerophosphoethanolamine, n-C18:0) | 2-Acyl-sn-glycero-3-phosphoethanolamine (n-C18:0) + H2O => sn-Glycero-3-phosphoethanolamine + H+ + octadecanoate (n-C18:0) | cytosol | 3.1.1.5 | 626939.3.peg.46 | -
Lysophospholipase L2 (2-acylglycerophosphoethanolamine, n-C18:1) | 2-Acyl-sn-glycero-3-phosphoethanolamine (n-C18:1) + H2O => sn-Glycero-3-phosphoethanolamine + H+ + octadecenoate (n-C18:1) | cytosol | 3.1.1.5 | 626939.3.peg.46 | -
Lysophospholipase L2 (2-acylglycerophosphoglycerol, n-C12:0) | 2-Acyl-sn-glycero-3-phosphoglycerol (n-C12:0) + H2O => laurate + Glycerophosphoglycerol + H+ | cytosol | 3.1.1.5 | 626939.3.peg.46 | -
Lysophospholipase L2 (2-acylglycerophosphoglycerol, n-C14:0) | 2-Acyl-sn-glycero-3-phosphoglycerol (n-C14:0) + H2O => Glycerophosphoglycerol + H+ + tetradecanoate (n-C14:0) | cytosol | 3.1.1.5 | 626939.3.peg.46 | -
Lysophospholipase L2 (2-acylglycerophosphoglycerol, n-C14:1) | 2-Acyl-sn-glycero-3-phosphoglycerol (n-C14:1) + H2O => Glycerophosphoglycerol + H+ + tetradecenoate (n-C14:1) | cytosol | 3.1.1.5 | 626939.3.peg.46 | -
Lysophospholipase L2 (2-acylglycerophosphoglycerol, n-C16:0) | 2-Acyl-sn-glycero-3-phosphoglycerol (n-C16:0) + H2O => Glycerophosphoglycerol + H+ + Hexadecanoate (n-C16:0) | cytosol | 3.1.1.5 | 626939.3.peg.46 | -
Lysophospholipase L2 (2-acylglycerophosphoglycerol, n-C16:1) | 2-Acyl-sn-glycero-3-phosphoglycerol (n-C16:1) + H2O => Glycerophosphoglycerol + H+ + Hexadecenoate (n-C16:1) | cytosol | 3.1.1.5 | 626939.3.peg.46 | -
Lysophospholipase L2 (2-acylglycerophosphoglycerol, n-C18:0) | 2-Acyl-sn-glycero-3-phosphoglycerol (n-C18:0) + H2O => Glycerophosphoglycerol + H+ + octadecanoate (n-C18:0) | cytosol | 3.1.1.5 | 626939.3.peg.46 | -
Lysophospholipase L2 (2-acylglycerophosphoglycerol, n-C18:1) | 2-Acyl-sn-glycero-3-phosphoglycerol (n-C18:1) + H2O => Glycerophosphoglycerol + H+ + octadecenoate (n-C18:1) | cytosol | 3.1.1.5 | 626939.3.peg.46 | -